Latilactobacillus_fuchuensis_ELA214068_testmultiplegenomes (TheMEMOLab/SalmonMicrobialGenomeAtlas_SMGA): Thiamine metabolism
Organism: Latilactobacillus fuchuensis
6 reactions and 6 genes.

reaction | equation | compartment | EC | gene rule | PMID
TMDPK: Thiamin Pyrophosphokinase (Ec 2.7.6.2) | ATP + Thiamin => AMP + H+ + Thiamine diphosphate | cytosol | 2.7.6.2 | Latilactobacillus_fuchuensis_ELA214068__testmultiplegenomes.RAST.CDS.1365 | -
TMN: thiaminase | H2O + Thiamin => 4-Amino-5-hydroxymethyl-2-methylpyrimidine + 4-Methyl-5-(2-hydroxyethyl)-thiazole + H+ | cytosol | 3.5.99.2 | Latilactobacillus_fuchuensis_ELA214068__testmultiplegenomes.RAST.CDS.1286 | -
HMPK1: hydroxymethylpyrimidine kinase (ATP) | 4-Amino-5-hydroxymethyl-2-methylpyrimidine + ATP => 4-Amino-2-methyl-5-phosphomethylpyrimidine + ADP + H+ | cytosol | 2.7.1.49 | (Latilactobacillus_fuchuensis_ELA214068__testmultiplegenomes.RAST.CDS.223 or Latilactobacillus_fuchuensis_ELA214068__testmultiplegenomes.RAST.CDS.763) or (Latilactobacillus_fuchuensis_ELA214068__testmultiplegenomes.RAST.CDS.223 or Latilactobacillus_fuchuensis_ELA214068__testmultiplegenomes.RAST.CDS.763) | -
PMPK: phosphomethylpyrimidine kinase | 4-Amino-2-methyl-5-phosphomethylpyrimidine + ATP => 2-Methyl-4-amino-5-hydroxymethylpyrimidine diphosphate + ADP | cytosol | 2.7.4.7 | Latilactobacillus_fuchuensis_ELA214068__testmultiplegenomes.RAST.CDS.223 or Latilactobacillus_fuchuensis_ELA214068__testmultiplegenomes.RAST.CDS.763 | -
TMPPP: thiamine-phosphate diphosphorylase | 2-Methyl-4-amino-5-hydroxymethylpyrimidine diphosphate + 4-Methyl-5-(2-phosphoethyl)-thiazole + H+ => Diphosphate + Thiamin monophosphate | cytosol | 2.5.1.3 | Latilactobacillus_fuchuensis_ELA214068__testmultiplegenomes.RAST.CDS.762 | -
HETZK: hydroxyethylthiazole kinase | 4-Methyl-5-(2-hydroxyethyl)-thiazole + ATP => 4-Methyl-5-(2-phosphoethyl)-thiazole + ADP + H+ | cytosol | 2.7.1.50 | Latilactobacillus_fuchuensis_ELA214068__testmultiplegenomes.RAST.CDS.764 | -

Genes: Latilactobacillus_fuchuensis_ELA214068__testmultiplegenomes.RAST.CDS.764, Latilactobacillus_fuchuensis_ELA214068__testmultiplegenomes.RAST.CDS.223, Latilactobacillus_fuchuensis_ELA214068__testmultiplegenomes.RAST.CDS.763, Latilactobacillus_fuchuensis_ELA214068__testmultiplegenomes.RAST.CDS.1365, Latilactobacillus_fuchuensis_ELA214068__testmultiplegenomes.RAST.CDS.1286, Latilactobacillus_fuchuensis_ELA214068__testmultiplegenomes.RAST.CDS.762